Path2Models BMID000000141395: Polyketide sugar unit biosynthesis
Organism: Methylobacterium extorquens (strain PA1)
4 reactions and 21 genes.
The model assigns no subsystems; reactions are grouped by the KEGG pathway of their KEGG reaction, so a group may be only a fragment of its pathway. Arrows are two-way because the pipeline did not curate directions.

1. dTDP-6-deoxy-L-talose:NADP+ 4-oxidoreductase, EC 1.1.1.133, 1.1.1.134
   H(+) + dTDP-4-dehydro-6-deoxy-L-mannose(2-) + NADPH <=> NADP(+) + dTDP-6-deoxy-beta-L-mannose  (intracellular)
   Genes: Mext_2394 or Mext_3692 or Mext_3714 or MetaCyc_GI32_3765_MONOMER or MetaCyc_GI32_2437_MONOMER or MetaCyc_GI32_3744_MONOMER
   KEGG R02776, R02777

2. dTDP-4-dehydro-6-deoxy-D-glucose 3,5-epimerase, EC 5.1.3.13
   dTDP-4-dehydro-6-deoxy-L-mannose(2-) <=> dTDP-4-dehydro-6-deoxy-alpha-D-glucose  (intracellular)
   Genes: Mext_0849 or Mext_2392 or Mext_3690 or MetaCyc_GI32_866_MONOMER or MetaCyc_GI32_2435_MONOMER or MetaCyc_GI32_3742_MONOMER
   KEGG R06514

3. dTDPglucose 4,6-hydro-lyase, EC 4.2.1.46
   H2O + dTDP-4-dehydro-6-deoxy-alpha-D-glucose <=> dTDP-alpha-D-glucose  (intracellular)
   Genes: Mext_0244 or Mext_2393 or Mext_3691 or MetaCyc_GI32_2436_MONOMER or MetaCyc_GI32_3743_MONOMER
   KEGG R06513

4. dTTP:alpha-D-glucose-1-phosphate thymidylyltransferase, EC 2.7.7.24, 2.7.7.33
   H(+) + diphosphate(3-) + dTDP-alpha-D-glucose <=> H(+) + dTTP(3-) + alpha-D-glucose 1-phosphate(2-)  (intracellular)
   Genes: Mext_2395 or Mext_3693 or MetaCyc_GI32_2438_MONOMER or MetaCyc_GI32_3745_MONOMER
   KEGG R02328

Genes: Mext_2394, Mext_3692, Mext_3714, MetaCyc_GI32_3765_MONOMER, MetaCyc_GI32_2437_MONOMER, MetaCyc_GI32_3744_MONOMER, Mext_0849, Mext_2392, Mext_3690, MetaCyc_GI32_866_MONOMER, MetaCyc_GI32_2435_MONOMER, MetaCyc_GI32_3742_MONOMER, Mext_0244, Mext_2393, Mext_3691, MetaCyc_GI32_2436_MONOMER, MetaCyc_GI32_3743_MONOMER, Mext_2395, Mext_3693, MetaCyc_GI32_2438_MONOMER, MetaCyc_GI32_3745_MONOMER